Ascorbate and aldarate metabolism in Campylobacter coli 7 1
Subsystem of AGORA2 Campylobacter coli 7 1, a genome-scale metabolic model of Campylobacter coli 7 1, version 2.01. It holds 3 reactions and 5 genes.

reaction | equation | compartment | EC | gene rule | PMID
GALCTD: galactarate dehydratase | D-Galactarate → 5-Dehydro-4-deoxy-D-glucarate + Water | cytosol | 4.2.1.42 | WP_002812795.1 or CCO4_RS03585 | -
D4DGCDi: 5-Dehydro-4-deoxy-D-glucarate hydro-lyase (decarboxylating), irreversible | 5-Dehydro-4-deoxy-D-glucarate + proton → 2,5-Dioxopentanoate + Carbon dioxide + Water | cytosol | - | CCO4_RS01680 or WP_002813258.1 | -
LGCN14LACH: L-Gulono-1,4-lactone lactonohydrolase | L-gulono-1,4-lactone + Water ⇌ L-gulonate + proton | cytosol | - | pth [WP_002778160.1] | -